Glyoxylate and dicarboxylate metabolism in Dehalococcoides sp. (strain CBDB1)
Subsystem of Path2Models BMID000000140741, a genome-scale metabolic model of Dehalococcoides sp. (strain CBDB1). It holds 14 reactions and 18 genes.
The model assigns no subsystems; reactions are grouped by the KEGG pathway of their KEGG reaction, so a group may be only a fragment of its pathway. Arrows are two-way because the pipeline did not curate directions.

reaction | equation | compartment | EC | gene rule | PMID
MNXR32767_i: L-Glutamate:ammonia ligase (ADP-forming) | H(+) + L-glutamine zwitterion + ADP + phosphate ⇌ NH4(+) + ATP + L-glutamate | intracellular | 6.3.1.2 | cbdb_A1050 or cbdb_A1568 or MetaCyc_GJXW_1361_MONOMER or MetaCyc_GJXW_911_MONOMER | -
MNXR35431_i: L-glutamate:ferredoxin oxidoreductase (transaminating) | 2 H(+) + 2 reduced ferredoxin + 2-oxoglutarate + L-glutamine zwitterion ⇌ 2 oxidized ferredoxin + 2 L-glutamate | intracellular | 1.4.7.1 | MetaCyc_GJXW_916_MONOMER | -
MNXR2758_i: glycine synthase | glycine + (6S)-5,6,7,8-tetrahydrofolate + NAD(+) ⇌ NADH(2-) + CO(2) + NH4(+) + (6R)-5,10-methylenetetrahydrofolate | intracellular | 1.4.4.2, 1.8.1.4, 2.1.2.10 | MetaCyc_GJXW_585_MONOMER | -
MNXR2200_i: Formate:NAD+ oxidoreductase | formate + NAD(+) ⇌ NADH(2-) + CO(2) | intracellular | 1.2.1.2 | cbdb_A131 or cbdb_A195 or MetaCyc_GJXW_167_MONOMER or MetaCyc_GJXW_168_MONOMER | -
MNXR59452_i: Formate:ferricytochrome-b1 oxidoreductase | H(+) + CO(2) + ferrocytochrome b1 ⇌ formate + ferricytochrome b1 | intracellular | 1.2.2.1 | MetaCyc_GJXW_167_MONOMER | -
MNXR2258_i: N-Formyl-L-kynurenine amidohydrolase | H(+) + L-kynurenine zwitterion + formate ⇌ N-formyl-L-kynurenine zwitterion + H2O | intracellular | 3.5.1.9 | cbdb_A626 | -
MNXR2317_i: 10-Formyltetrahydrofolate amidohydrolase | H2O + 10-formyltetrahydrofolate(2-) ⇌ H(+) + formate + (6S)-5,6,7,8-tetrahydrofolate | intracellular | 3.5.1.10 | cbdb_A1158 or MetaCyc_GJXW_1005_MONOMER | -
MNXR7341_i: N-Formyl-L-methionine amidohydrolase | H2O + N-formyl-L-methioninate ⇌ formate + L-methionine zwitterion | intracellular | 3.5.1.31 | MetaCyc_GJXW_632_MONOMER | -
MNXR2619_i: 5,10-Methylenetetrahydrofolate:glycine hydroxymethyltransferase | (6R)-5,10-methylenetetrahydrofolate + H2O + glycine ⇌ L-serine + (6S)-5,6,7,8-tetrahydrofolate | intracellular | 2.1.2.1 | cbdb_A390 or MetaCyc_GJXW_330_MONOMER | -
MNXR5465_i: L-Serine:glyoxylate aminotransferase | L-serine + glyoxylate ⇌ glycine + 3-hydroxypyruvate | intracellular | 2.6.1.45 | cbdb_A390 | -
MNXR3464_i: (S)-malate:NAD+ oxidoreductase | H(+) + NADH(2-) + oxaloacetate ⇌ NAD(+) + (S)-malate | intracellular | 1.1.1.299, 1.1.1.37, 1.1.1.38 | cbdb_A409 or MetaCyc_GJXW_345_MONOMER | -
MNXR443_i: citrate hydro-lyase (cis-aconitate-forming) | H2O + cis-aconitate(3-) ⇌ citrate | intracellular | 4.2.1.3, 4.2.1.4 | - | -
MNXR1298_i: acetyl-CoA:oxaloacetate C-acetyltransferase (thioester-hydrolysing) | H2O + acetyl-CoA(4-) + oxaloacetate ⇌ H(+) + CoA + citrate | intracellular | 2.3.3.1, 2.3.3.3, 4.1.3.7 | - | -
MNXR1045_i: hydrogen-peroxide:hydrogen-peroxide oxidoreductase | 2 H2O + dioxygen ⇌ 2 hydrogen peroxide | intracellular | 1.11.1.21, 1.11.1.6 | - | -

Genes: cbdb_A409, MetaCyc_GJXW_345_MONOMER, cbdb_A1050, cbdb_A1568, MetaCyc_GJXW_1361_MONOMER, MetaCyc_GJXW_911_MONOMER, cbdb_A390, MetaCyc_GJXW_330_MONOMER, cbdb_A626, cbdb_A1158, MetaCyc_GJXW_1005_MONOMER, cbdb_A131, cbdb_A195, MetaCyc_GJXW_167_MONOMER, MetaCyc_GJXW_168_MONOMER, MetaCyc_GJXW_632_MONOMER, MetaCyc_GJXW_585_MONOMER, MetaCyc_GJXW_916_MONOMER